GCA_000742135.1 (dienerlab/2026_strain_course): D-phenylglycine degradation
Organism: an organism or community that the file does not name
9 reactions and 14 genes.

1. benzoylformate carboxy-lyase (benzaldehyde-forming), EC 4.1.1.7
   H+ + Benzoylformate → CO2 + Benzaldehyde  (cytosol)
   KEGG R01764; MetaNetX MNXR107162

2. Benzaldehyde:NAD+ oxidoreductase, EC 1.2.1.29
   H2O + NAD + Benzaldehyde ⇌ 2 H+ + NADH + Benzoate  (cytosol)
   Genes: KN046818_1_1071 or KN046818_1_1491 or KN046818_1_1497 or KN046818_1_1904 or KN046818_1_1952 or KN046818_1_2089 or KN046818_1_2340 or KN046818_1_2345 or KN046818_1_3190 or KN046818_1_389 or KN046818_1_706
   KEGG R01419, R01486; MetaNetX MNXR96365

3. D-4-Hydroxyphenylglycine:2-oxoglutarate aminotransferase, EC 2.6.1.72
   2-Oxoglutarate + D-4-Hydroxyphenylglycine ⇌ L-Glutamate + 4-Hydroxybenzoylformate  (cytosol)
   Genes: KN046818_1_626
   KEGG R04234; MetaNetX MNXR108749

4. 4-Hydroxybenzoylformate carboxy-lyase, EC 4.1.1.7
   H+ + 4-Hydroxybenzoylformate → CO2 + p-Hydroxybenzaldehyde  (cytosol)
   KEGG R02672; MetaNetX MNXR107657

5. 4-hydroxybenzaldehyde:NAD+ oxidoreductase, EC 1.2.1.28
   H2O + NAD + p-Hydroxybenzaldehyde ⇌ 2 H+ + NADH + 4-Hydroxybenzoate  (cytosol)
   Genes: KN046818_1_1027 or KN046818_1_1071 or KN046818_1_1491 or KN046818_1_1497 or KN046818_1_1904 or KN046818_1_1952 or KN046818_1_2340 or KN046818_1_3190 or KN046818_1_389 or KN046818_1_706
   KEGG R01293; MetaNetX MNXR105209

6. p-Methylbenzaldehyde:NADP+ oxidoreductase, EC 1.2.1.28
   H2O + NADP + p-Tolualdehyde ⇌ 2 H+ + NADPH + Toluate  (cytosol)
   Genes: KN046818_1_3190 or KN046818_1_3591
   KEGG R05289; MetaNetX MNXR109459

7. rxn03934, EC 1.2.1.28
   H2O + NADP + o-Tolualdehyde ⇌ 2 H+ + NADPH + o-Toluate  (cytosol)
   Genes: KN046818_1_3190 or KN046818_1_3591
   KEGG R05663; MetaNetX MNXR109745

8. rxn03935, EC 1.2.1.28
   H2O + NADP + m-Tolualdehyde ⇌ 2 H+ + NADPH + m-toluate  (cytosol)
   Genes: KN046818_1_3190 or KN046818_1_3591
   KEGG R05664; MetaNetX MNXR109746

9. 3-hydroxybenzaldehyde:NAD+ oxidoreductase, EC 1.2.1.28
   H2O + NAD + 3-Hydroxybenzaldehyde ⇌ 2 H+ + NADH + 3-Hydroxybenzoate  (cytosol)
   Genes: KN046818_1_1027 or KN046818_1_1071 or KN046818_1_1491 or KN046818_1_1497 or KN046818_1_1904 or KN046818_1_1952 or KN046818_1_2340 or KN046818_1_3190 or KN046818_1_389 or KN046818_1_706
   KEGG R07667; MetaNetX MNXR111262

Genes: KN046818_1_1027, KN046818_1_1071, KN046818_1_1491, KN046818_1_1497, KN046818_1_1904, KN046818_1_1952, KN046818_1_2340, KN046818_1_3190, KN046818_1_389, KN046818_1_706, KN046818_1_2089, KN046818_1_2345, KN046818_1_626, KN046818_1_3591